One subsystem of akk_GCF_000020225.1 (Zhangjyfree/fast-mic-manuscript), a genome-scale metabolic model of an organism or community that the file does not name: 7 reactions and 3 genes.

1. alpha-D-Glucose 1-phosphate 1,6-phosphomutase, EC 5.4.2.2
   Glucose-1-phosphate <-> D-glucose-6-phosphate  (cytosol)
   Genes: NC_010655_1_156
   KEGG R08639; MetaNetX MNXR102548

2. D-Ribose 1,5-phosphomutase, EC 5.4.2.2
   Ribose 1-phosphate <-> ribose-5-phosphate  (cytosol)
   Genes: NC_010655_1_156
   MetaNetX MNXR106810

3. dTTP:alpha-D-glucose-1-phosphate thymidylyltransferase, EC 2.7.7.24
   Glucose-1-phosphate + TTP <-> PPi + dTDPglucose  (cytosol)
   Genes: NC_010655_1_209
   KEGG R02328; MetaNetX MNXR99846

4. dTDPglucose 4,6-hydro-lyase, EC 4.2.1.46
   dTDPglucose -> H2O + dTDP-4-oxo-6-deoxy-D-glucose  (cytosol)
   Genes: NC_010655_1_210
   KEGG R06513; MetaNetX MNXR104761

5. alpha-D-Hexose 1-phosphate 1,6-phosphomutase, EC 5.4.2.2
   alpha-D-Hexose 1-phosphate <-> alpha-D-Hexose 6-phosphate  (cytosol)
   Genes: NC_010655_1_156
   KEGG R03319; MetaNetX MNXR108091

6. alpha-D-glucose 1,6-phosphomutase, EC 5.4.2.2
   Glucose-1-phosphate <-> beta-D-Glucose 6-phosphate  (cytosol)
   Genes: NC_010655_1_156

7. D-Ribose 1,5-phosphomutase, EC 5.4.2.2
   Ribose 1-phosphate <-> alpha-D-Ribose 5-phosphate  (cytosol)
   Genes: NC_010655_1_156

Genes: NC_010655_1_156, NC_010655_1_209, NC_010655_1_210

Subsystem: dTDP-L-rhamnose biosynthesis